Fatty acid metabolism - Janibacter melonis
KEGG pathway jme01212
Organism: Janibacter melonis (Prokaryotes > Bacteria > Actinomycetota > Janibacter)
The steps and any description are KEGG's general ones. This genome's genes are matched to them by orthology.
Class: Pathway map

Fatty acid biosynthesis, initiation (module M00082, complete in this genome)
(1) Acetyl-CoA => Malonyl-CoA. ATP + Acetyl-CoA + HCO3- <=> ADP + Orthophosphate + Malonyl-CoA (R00742, EC 6.4.1.2). Catalysed by acetyl-CoA carboxylase biotin carboxyl carrier protein: EEW87_015120; acetyl-CoA/propionyl-CoA/long-chain acyl-CoA carboxylase, biotin carboxylase, biotin carboxyl carrier protein: EEW87_003695; acetyl-CoA/propionyl-CoA carboxylase carboxyl transferase subunit: EEW87_005930.
(2) Malonyl-CoA => Malonyl-[acyl-carrier protein]. Malonyl-CoA + Acyl-carrier protein <=> CoA + Malonyl-[acyl-carrier protein] (R01626, EC 2.3.1.39). Catalysed by [acyl-carrier-protein] S-malonyltransferase: EEW87_005950.
(3) From the substrate of step 1: Acetyl-CoA => Acetyl-[acyl-carrier protein]. Reaction R01624. No gene is listed for this step.
(4) Acetyl-[acyl-carrier protein] + Malonyl-[acyl-carrier protein] => Acetoacetyl-[acp]. Acetyl-[acyl-carrier protein] + Malonyl-[acyl-carrier protein] <=> Acetoacetyl-[acp] + CO2 + Acyl-carrier protein (R04355, EC 2.3.1.179). Catalysed by 3-oxoacyl-[acyl-carrier-protein] synthase II: fabF (EEW87_005935).
  Alternative to steps 3-4: Acetyl-CoA + Malonyl-[acyl-carrier protein] => Acetoacetyl-[acp]. Acetyl-CoA + Malonyl-[acyl-carrier protein] <=> Acetoacetyl-[acp] + CoA + CO2 (R10707, EC 2.3.1.180). Catalysed by 3-oxoacyl-[acyl-carrier-protein] synthase III: fabH (EEW87_005945).

beta-Oxidation (module M00087, partly present)
(1) Palmitoyl-CoA => trans-Hexadec-2-enoyl-CoA. Palmitoyl-CoA + FAD <=> trans-Hexadec-2-enoyl-CoA + FADH2 (R01279, EC 1.3.3.6, 1.3.8.7). Catalysed by acyl-CoA oxidase: EEW87_007960; acyl-CoA dehydrogenase: EEW87_001785, EEW87_012115, EEW87_012170.
(2) trans-Hexadec-2-enoyl-CoA <=> (S)-3-Hydroxyhexadecanoyl-CoA. (S)-3-Hydroxyhexadecanoyl-CoA <=> trans-Hexadec-2-enoyl-CoA + H2O (R04738, EC 4.2.1.17). Catalysed by enoyl-CoA hydratase: EEW87_010405.
(3) (S)-3-Hydroxyhexadecanoyl-CoA <=> 3-Oxopalmitoyl-CoA. Reaction R04737. No gene is listed for this step.
(4) 3-Oxopalmitoyl-CoA <=> Tetradecanoyl-CoA + Acetyl-CoA. Tetradecanoyl-CoA + Acetyl-CoA <=> CoA + 3-Oxopalmitoyl-CoA (R03991, EC 2.3.1.16). Catalysed by acetyl-CoA acyltransferase: EEW87_012100, EEW87_008250.
(5) Tetradecanoyl-CoA => trans-Tetradec-2-enoyl-CoA. Tetradecanoyl-CoA + FAD <=> trans-Tetradec-2-enoyl-CoA + FADH2 (R03990, EC 1.3.3.6, 1.3.8.7). Catalysed by acyl-CoA oxidase: EEW87_007960; acyl-CoA dehydrogenase: EEW87_001785, EEW87_012115, EEW87_012170.
(6) trans-Tetradec-2-enoyl-CoA <=> (S)-3-Hydroxytetradecanoyl-CoA. (S)-3-Hydroxytetradecanoyl-CoA <=> trans-Tetradec-2-enoyl-CoA + H2O (R04740, EC 4.2.1.17). Catalysed by enoyl-CoA hydratase: EEW87_010405.
(7) (S)-3-Hydroxytetradecanoyl-CoA <=> 3-Oxotetradecanoyl-CoA. Reaction R04739. No gene is listed for this step.
(8) 3-Oxotetradecanoyl-CoA <=> Lauroyl-CoA + Acetyl-CoA. Lauroyl-CoA + Acetyl-CoA <=> CoA + 3-Oxotetradecanoyl-CoA (R03858, EC 2.3.1.16). Catalysed by acetyl-CoA acyltransferase: EEW87_012100, EEW87_008250.
(9) Lauroyl-CoA => 2-trans-Dodecenoyl-CoA. Lauroyl-CoA + FAD <=> 2-trans-Dodecenoyl-CoA + FADH2 (R03857, EC 1.3.3.6, 1.3.8.7). Catalysed by acyl-CoA oxidase: EEW87_007960; acyl-CoA dehydrogenase: EEW87_001785, EEW87_012115, EEW87_012170.
(10) 2-trans-Dodecenoyl-CoA <=> (S)-3-Hydroxydodecanoyl-CoA. (S)-3-Hydroxydodecanoyl-CoA <=> 2-trans-Dodecenoyl-CoA + H2O (R04170, EC 4.2.1.17). Catalysed by enoyl-CoA hydratase: EEW87_010405.
(11) (S)-3-Hydroxydodecanoyl-CoA <=> 3-Oxododecanoyl-CoA. Reaction R04741. No gene is listed for this step.
(12) 3-Oxododecanoyl-CoA <=> Decanoyl-CoA + Acetyl-CoA. Decanoyl-CoA + Acetyl-CoA <=> CoA + 3-Oxododecanoyl-CoA (R04742, EC 2.3.1.16). Catalysed by acetyl-CoA acyltransferase: EEW87_012100, EEW87_008250.
(13) Decanoyl-CoA => trans-Dec-2-enoyl-CoA. Decanoyl-CoA + FAD <=> trans-Dec-2-enoyl-CoA + FADH2 (R04754, EC 1.3.3.6, 1.3.8.7). Catalysed by acyl-CoA oxidase: EEW87_007960; acyl-CoA dehydrogenase: EEW87_001785, EEW87_012115, EEW87_012170.
(14) trans-Dec-2-enoyl-CoA <=> (S)-Hydroxydecanoyl-CoA. (S)-Hydroxydecanoyl-CoA <=> trans-Dec-2-enoyl-CoA + H2O (R04744, EC 4.2.1.17). Catalysed by enoyl-CoA hydratase: EEW87_010405.
(15) (S)-Hydroxydecanoyl-CoA <=> 3-Oxodecanoyl-CoA. Reaction R04743. No gene is listed for this step.
(16) 3-Oxodecanoyl-CoA <=> Octanoyl-CoA + Acetyl-CoA. Octanoyl-CoA + Acetyl-CoA <=> CoA + 3-Oxodecanoyl-CoA (R03778, EC 2.3.1.16). Catalysed by acetyl-CoA acyltransferase: EEW87_012100, EEW87_008250.
(17) Octanoyl-CoA => trans-Oct-2-enoyl-CoA. Octanoyl-CoA + FAD <=> trans-Oct-2-enoyl-CoA + FADH2 (R03777, EC 1.3.3.6, 1.3.8.7). Catalysed by acyl-CoA oxidase: EEW87_007960; acyl-CoA dehydrogenase: EEW87_001785, EEW87_012115, EEW87_012170.
(18) trans-Oct-2-enoyl-CoA <=> (S)-3-Hydroxyoctanoyl-CoA. (S)-3-Hydroxyoctanoyl-CoA <=> trans-Oct-2-enoyl-CoA + H2O (R04746, EC 4.2.1.17). Catalysed by enoyl-CoA hydratase: EEW87_010405.
(19) (S)-3-Hydroxyoctanoyl-CoA <=> 3-Oxooctanoyl-CoA. Reaction R04745. No gene is listed for this step.
(20) 3-Oxooctanoyl-CoA <=> Hexanoyl-CoA + Acetyl-CoA. Hexanoyl-CoA + Acetyl-CoA <=> CoA + 3-Oxooctanoyl-CoA (R04747, EC 2.3.1.16). Catalysed by acetyl-CoA acyltransferase: EEW87_012100, EEW87_008250.
(21) Hexanoyl-CoA => trans-Hex-2-enoyl-CoA. Hexanoyl-CoA + FAD <=> trans-Hex-2-enoyl-CoA + FADH2 (R04751, EC 1.3.3.6, 1.3.8.7). Catalysed by acyl-CoA oxidase: EEW87_007960; acyl-CoA dehydrogenase: EEW87_001785, EEW87_012115, EEW87_012170.
(22) trans-Hex-2-enoyl-CoA <=> (S)-Hydroxyhexanoyl-CoA. (S)-Hydroxyhexanoyl-CoA <=> trans-Hex-2-enoyl-CoA + H2O (R04749, EC 4.2.1.17). Catalysed by enoyl-CoA hydratase: EEW87_010405.
(23) (S)-Hydroxyhexanoyl-CoA <=> 3-Oxohexanoyl-CoA. Reaction R04748. No gene is listed for this step.
(24) 3-Oxohexanoyl-CoA <=> Butanoyl-CoA + Acetyl-CoA. Acetyl-CoA + Butanoyl-CoA <=> CoA + 3-Oxohexanoyl-CoA (R01177, EC 2.3.1.16, 2.3.1.9). Catalysed by acetyl-CoA C-acetyltransferase: EEW87_000940, EEW87_003125, EEW87_007950, EEW87_010475, EEW87_012100, EEW87_016130, EEW87_016135; acetyl-CoA acyltransferase: EEW87_012100, EEW87_008250.
(25) Butanoyl-CoA <=> Crotonoyl-CoA. Butanoyl-CoA + FAD <=> FADH2 + Crotonoyl-CoA (R01175, EC 1.3.3.6, 1.3.8.7). Catalysed by acyl-CoA oxidase: EEW87_007960; acyl-CoA dehydrogenase: EEW87_001785, EEW87_012115, EEW87_012170.
(26) Crotonoyl-CoA <=> (S)-3-Hydroxybutanoyl-CoA. (S)-3-Hydroxybutanoyl-CoA <=> Crotonoyl-CoA + H2O (R03026, EC 4.2.1.17). Catalysed by enoyl-CoA hydratase: EEW87_010405.
(27) (S)-3-Hydroxybutanoyl-CoA <=> Acetoacetyl-CoA. Reaction R01975. No gene is listed for this step.
(28) Acetoacetyl-CoA <=> Acetyl-CoA. 2 Acetyl-CoA <=> CoA + Acetoacetyl-CoA (R00238, EC 2.3.1.16, 2.3.1.9). Catalysed by acetyl-CoA C-acetyltransferase: EEW87_000940, EEW87_003125, EEW87_007950, EEW87_010475, EEW87_012100, EEW87_016130, EEW87_016135; acetyl-CoA acyltransferase: EEW87_012100, EEW87_008250.

Further reactions
  Acetoacetyl-[acp] => (3R)-3-Hydroxybutanoyl-[acyl-carrier protein]. (3R)-3-Hydroxybutanoyl-[acyl-carrier protein] + NADP+ <=> Acetoacetyl-[acp] + NADPH + H+ (R04533, EC 1.1.1.100). Catalysed by 3-oxoacyl-[acyl-carrier protein] reductase: EEW87_005730, EEW87_007945, EEW87_012130.
  Butyryl-[acp] + Malonyl-[acyl-carrier protein] => 3-Oxohexanoyl-[acp]. Butyryl-[acp] + Malonyl-[acyl-carrier protein] <=> 3-Oxohexanoyl-[acp] + CO2 + Acyl-carrier protein (R04952, EC 2.3.1.179). Catalysed by 3-oxoacyl-[acyl-carrier-protein] synthase II: fabF.
  3-Oxohexanoyl-[acp] => (3R)-3-Hydroxyhexanoyl-[acyl-carrier protein]. (3R)-3-Hydroxyhexanoyl-[acyl-carrier protein] + NADP+ <=> 3-Oxohexanoyl-[acp] + NADPH + H+ (R04953, EC 1.1.1.100). Catalysed by 3-oxoacyl-[acyl-carrier protein] reductase: EEW87_005730, EEW87_007945, EEW87_012130.
  Hexanoyl-[acp] + Malonyl-[acyl-carrier protein] => 3-Oxooctanoyl-[acp]. Hexanoyl-[acp] + Malonyl-[acyl-carrier protein] <=> 3-Oxooctanoyl-[acp] + CO2 + Acyl-carrier protein (R04957, EC 2.3.1.179). Catalysed by 3-oxoacyl-[acyl-carrier-protein] synthase II: fabF.
  3-Oxooctanoyl-[acp] => (3R)-3-Hydroxyoctanoyl-[acyl-carrier protein]. (3R)-3-Hydroxyoctanoyl-[acyl-carrier protein] + NADP+ <=> 3-Oxooctanoyl-[acp] + NADPH + H+ (R04536, EC 1.1.1.100). Catalysed by 3-oxoacyl-[acyl-carrier protein] reductase: EEW87_005730, EEW87_007945, EEW87_012130.
  Octanoyl-[acp] + Malonyl-[acyl-carrier protein] => 3-Oxodecanoyl-[acp]. Octanoyl-[acp] + Malonyl-[acyl-carrier protein] <=> 3-Oxodecanoyl-[acp] + CO2 + Acyl-carrier protein (R04960, EC 2.3.1.179). Catalysed by 3-oxoacyl-[acyl-carrier-protein] synthase II: fabF.
  3-Oxodecanoyl-[acp] => (3R)-3-Hydroxydecanoyl-[acyl-carrier protein]. (3R)-3-Hydroxydecanoyl-[acyl-carrier protein] + NADP+ <=> 3-Oxodecanoyl-[acp] + NADPH (R04534, EC 1.1.1.100). Catalysed by 3-oxoacyl-[acyl-carrier protein] reductase: EEW87_005730, EEW87_007945, EEW87_012130.
  Decanoyl-[acp] + Malonyl-[acyl-carrier protein] => 3-Oxododecanoyl-[acp]. Decanoyl-[acp] + Malonyl-[acyl-carrier protein] <=> 3-Oxododecanoyl-[acp] + CO2 + Acyl-carrier protein (R04963, EC 2.3.1.179). Catalysed by 3-oxoacyl-[acyl-carrier-protein] synthase II: fabF.
  3-Oxododecanoyl-[acp] => (3R)-3-Hydroxydodecanoyl-[acyl-carrier protein]. (3R)-3-Hydroxydodecanoyl-[acyl-carrier protein] + NADP+ <=> 3-Oxododecanoyl-[acp] + NADPH + H+ (R04964, EC 1.1.1.100). Catalysed by 3-oxoacyl-[acyl-carrier protein] reductase: EEW87_005730, EEW87_007945, EEW87_012130.
  Dodecanoyl-[acyl-carrier protein] + Malonyl-[acyl-carrier protein] => 3-Oxotetradecanoyl-[acp]. Dodecanoyl-[acyl-carrier protein] + Malonyl-[acyl-carrier protein] <=> 3-Oxotetradecanoyl-[acp] + CO2 + Acyl-carrier protein (R04726, EC 2.3.1.179). Catalysed by 3-oxoacyl-[acyl-carrier-protein] synthase II: fabF.
  3-Oxotetradecanoyl-[acp] => (3R)-3-Hydroxytetradecanoyl-[acyl-carrier protein]. (3R)-3-Hydroxytetradecanoyl-[acyl-carrier protein] + NADP+ <=> 3-Oxotetradecanoyl-[acp] + NADPH + H+ (R04566, EC 1.1.1.100). Catalysed by 3-oxoacyl-[acyl-carrier protein] reductase: EEW87_005730, EEW87_007945, EEW87_012130.
  Tetradecanoyl-[acp] + Malonyl-[acyl-carrier protein] => 3-Oxohexadecanoyl-[acp]. Tetradecanoyl-[acp] + Malonyl-[acyl-carrier protein] <=> 3-Oxohexadecanoyl-[acp] + CO2 + Acyl-carrier protein (R04968, EC 2.3.1.179). Catalysed by 3-oxoacyl-[acyl-carrier-protein] synthase II: fabF.
  3-Oxohexadecanoyl-[acp] => (3R)-3-Hydroxypalmitoyl-[acyl-carrier protein]. (3R)-3-Hydroxypalmitoyl-[acyl-carrier protein] + NADP+ <=> 3-Oxohexadecanoyl-[acp] + NADPH + H+ (R04543, EC 1.1.1.100). Catalysed by 3-oxoacyl-[acyl-carrier protein] reductase: EEW87_005730, EEW87_007945, EEW87_012130.
  (6Z,9Z,12Z,15Z,18Z,21Z)-Tetracosahexaenoyl-CoA => (2E,6Z,9Z,12Z,15Z,18Z,21Z)-Tetracosaheptaenoyl-CoA. (6Z,9Z,12Z,15Z,18Z,21Z)-Tetracosahexaenoyl-CoA + Oxygen <=> (2E,6Z,9Z,12Z,15Z,18Z,21Z)-Tetracosaheptaenoyl-CoA + Hydrogen peroxide (R07934, EC 1.3.3.6). Catalysed by acyl-CoA oxidase: EEW87_007960.
  (6Z,9Z,12Z,15Z,18Z)-Tetracosapentaenoyl-CoA => (2E,6Z,9Z,12Z,15Z,18Z)-Tetracosahexaenoyl-CoA. (6Z,9Z,12Z,15Z,18Z)-Tetracosapentaenoyl-CoA + Oxygen <=> (2E,6Z,9Z,12Z,15Z,18Z)-Tetracosahexaenoyl-CoA + Hydrogen peroxide (R07950, EC 1.3.3.6). Catalysed by acyl-CoA oxidase: EEW87_007960.
  Hexadecanoic acid => Palmitoyl-CoA. ATP + Hexadecanoic acid + CoA <=> AMP + Palmitoyl-CoA + Diphosphate (R01280, EC 6.2.1.3). Catalysed by long-chain-fatty-acid---CoA ligase: EEW87_008555, EEW87_009405, EEW87_010320, EEW87_012090, EEW87_012120.
  Hexadecanoyl-[acp] => 3-Oxostearoyl-[acp]. Hexadecanoyl-[acp] + Malonyl-[acyl-carrier protein] <=> 3-Oxostearoyl-[acp] + Acyl-carrier protein + CO2 (R07762, EC 2.3.1.179). Catalysed by 3-oxoacyl-[acyl-carrier-protein] synthase II: fabF.
  3-Oxostearoyl-[acp] => (3R)-3-Hydroxyoctadecanoyl-[acyl-carrier protein]. 3-Oxostearoyl-[acp] + NADPH + H+ <=> (3R)-3-Hydroxyoctadecanoyl-[acyl-carrier protein] + NADP+ (R07763, EC 1.1.1.100). Catalysed by 3-oxoacyl-[acyl-carrier protein] reductase: EEW87_005730, EEW87_007945, EEW87_012130.
  Links Stearoyl-CoA and Oleoyl-CoA. Stearoyl-CoA + NADPH + H+ + Oxygen <=> Oleoyl-CoA + NADP+ + 2 H2O (R12048, EC 1.14.19.-). Catalysed by NADPH-dependent stearoyl-CoA 9-desaturase: EEW87_010975; stearoyl-CoA 9-desaturase NADPH oxidoreductase: EEW87_010980.

Modules complete in this genome
  beta-Oxidation, acyl-CoA synthesis (M00086)
  Fatty acid biosynthesis, initiation (M00082)

Related pathways
  Citrate cycle (TCA cycle)
